Iron uptake and metabolism in an organism or community that the file does not name
Subsystem of 4359 (SBRG/Pseudomonas_putida_GEMs), a genome-scale metabolic model of an organism or community that the file does not name. It holds 36 reactions and 27 genes.
The model file names no subsystems; reactions are grouped by the subsystem or pathway that their identifiers have in BiGG, VMH, KEGG or MetaCyc, so a group may be only a fragment of its pathway.

- 2-Oxoglutarate + L-Aspartate + O2 => Erythro 3 HydroxyL aspartate + CO2 + Succinate in the cytosol. L Aspartate 3 hydroxylase, encoded by PP_4222.
- L-2,4-Diaminobutanoate + Erythro 3 HydroxyL aspartate + L-Aspartate + Glycine + N5 hydroxyL ornithine + Ornithine + L-Serine => Ferribactin Pputida KT2440 specific + 6 H2O in the cytosol. ferribactin synthase P putida specific, encoded by PP_4219 and PP_4243 and PP_4221 and PP_4220.
- ATP [cytosol] + Iron(III) chelated carboxymycobactin T (R=8 carbon, final carbon is carboxyl group) [compartment p] + H2O [cytosol] => ADP [cytosol] + Iron(III) chelated carboxymycobactin T (R=8 carbon, final carbon is carboxyl group) [cytosol] + H+ [cytosol] + Phosphate [cytosol]. carboxymycobactin transport via ABC system periplasm, encoded by PP_2417 and PP_2416 and PP_2418.
- FADH2 + 2 Iron(III) chelated carboxymycobactin T (R=8 carbon, final carbon is carboxyl group) => 2 Carboxymycobactin T (R=8 carbon, final carbon is carboxyl group) + FAD + 2 Fe2+ + 2 H+ in the cytosol. carboxymycobactin reductase fadh, no gene assigned.
- Carboxymycobactin T (R=8 carbon, final carbon is carboxyl group) [cytosol] + H+ [compartment p] => Carboxymycobactin T (R=8 carbon, final carbon is carboxyl group) [compartment p] + H+ [cytosol]. carboxymycobactin secretion to periplasm, no gene assigned.
- Carboxymycobactin T (R=8 carbon, final carbon is carboxyl group) [compartment p] + H+ [compartment p] => Carboxymycobactin T (R=8 carbon, final carbon is carboxyl group) [extracellular space] + H+ [cytosol]. carboxymycobactin secretion to extracellular, no gene assigned.
- Carboxymycobactin T (R=8 carbon, final carbon is carboxyl group) + Iron (Fe3+) => Iron(III) chelated carboxymycobactin T (R=8 carbon, final carbon is carboxyl group) in the extracellular space. carboxymycobactin Fe loading reaction spontaneous, encoded by PP_s0001.
- 2 Iron(III) chelated carboxymycobactin T (R=8 carbon, final carbon is carboxyl group) + Reduced FMN => 2 Carboxymycobactin T (R=8 carbon, final carbon is carboxyl group) + 2 Fe2+ + FMN + 2 H+ in the cytosol. carboxymycobactin reductase fmn, no gene assigned.
- ATP [cytosol] + Fe(III)dicitrate [compartment p] + H2O [cytosol] => ADP [cytosol] + Fe(III)dicitrate [cytosol] + H+ [cytosol] + Phosphate [cytosol]. iron transport from ferric dicitrate via ABC system periplasm, encoded by PP_2417 and PP_2416 and PP_2418.
- 2 Citrate + Iron (Fe3+) <=> Fe(III)dicitrate in the cytosol. Ferric dicitrate chelation, encoded by PP_s0001.
- Ferredoxin (reduced form 4:2) + 2 Fe(III)dicitrate => 4 Citrate + Ferredoxin (oxidized form 4:2) + 2 Fe2+ in the cytosol. Ferric dicitrate reductase frxr 42, encoded by PP_1638.
- Ferredoxin (reduced form 4:2) + H+ + NADP+ <=> Ferredoxin (oxidized form 4:2) + NADPH in the cytosol. ferredoxin oxidoreductase, encoded by (PP_1625 and PP_1638) or (PP_1625 and PP_4646).
- Ferredoxin (reduced form 4:2) + H+ + NAD+ <=> Ferredoxin (oxidized form 4:2) + NADH in the cytosol. ferredoxin oxidoreductase, encoded by PP_1625 and PP_4646.
- Ferredoxin oxided form 2Fe 2S + Fe(III)dicitrate => 2 Citrate + Ferredoxin oxided form 2Fe 2S + Fe2+ in the cytosol. Ferric dicitrate reductase frxr 22, encoded by PP_0847 and PP_4646.
- 2 Ferredoxin oxided form 2Fe 2S + H+ + NADP+ <=> 2 Ferredoxin oxided form 2Fe 2S + NADPH in the cytosol. ferredoxin oxidoreductase, encoded by PP_0847 and PP_4646.
- 2 Ferredoxin oxided form 2Fe 2S + H+ + NAD+ <=> 2 Ferredoxin oxided form 2Fe 2S + NADH in the cytosol. ferredoxin oxidoreductase, encoded by PP_0847 and PP_4646.
- 2 Fe(III)dicitrate + Reduced FMN => 4 Citrate + 2 Fe2+ + FMN + 2 H+ in the cytosol. Ferric dicitrate reductase fmn, encoded by PP_1638 or PP_4646.
- Fe(III)dicitrate + Flavodoxin reduced => 2 Citrate + Fe2+ + Flavodoxin semi oxidized in the cytosol. Ferric dicitrate reductase flxr, encoded by PP_1638 and PP_4628.
- 2 Flavodoxin semi oxidized + NADPH => 2 Flavodoxin reduced + H+ + NADP+ in the cytosol. flavodoxin reductase NADPH, encoded by PP_1638 and PP_4628.
- ATP [cytosol] + Iron III chelated mycobactin T [compartment p] + H2O [cytosol] => ADP [cytosol] + Iron III chelated mycobactin T [cytosol] + H+ [cytosol] + Phosphate [cytosol]. mycobactin transport via ABC system periplasm, encoded by PP_2417 and PP_2416 and PP_2418.
- FADH2 + 2 Iron III chelated mycobactin T => FAD + 2 Fe2+ + 2 H+ + 2 Mycobactin T in the cytosol. mycobactin reductase fadh, no gene assigned.
- H+ [compartment p] + Mycobactin T [cytosol] => H+ [cytosol] + Mycobactin T [compartment p]. mycobactin secretion to periplasm, no gene assigned.
- H+ [compartment p] + Mycobactin T [compartment p] => H+ [cytosol] + Mycobactin T [extracellular space]. mycobactin secretion to extracellular, no gene assigned.
- Iron (Fe3+) + Mycobactin T => Iron III chelated mycobactin T in the extracellular space. mycobactin Fe loading reaction spontaneous, encoded by PP_s0001.
- 2 Iron III chelated mycobactin T + Reduced FMN => 2 Fe2+ + FMN + 2 H+ + 2 Mycobactin T in the cytosol. mycobactin reductase fmn, no gene assigned.
- NADH + O2 + Ornithine => H2O + N5 hydroxyL ornithine + NAD+ in the cytosol. L ornithine 5 monooxygenase, encoded by pvdA [PP_3796].
- Ferribactin Pputida KT2440 specific => Pyoverdine precursor I in the compartment p. Pyoverdine maduration I, encoded by PP_4214 and PP_4215 and PP_4212.
- Pyoverdine precursor I => Pyoverdine P putida specific in the compartment p. Pyoverdine maduration 2, encoded by PP_4213.
- 2 Ferrypyoverdine P putida KT2440 specific + Reduced pyrroloquinoline-quinone <=> 2 Fe2+ + 2 H+ + Pyrroloquinoline-quinone + 2 Pyoverdine P putida specific in the compartment p. Ferrypyoverdine dissociation reduction Pputida specific, no gene assigned.
- Ferrypyoverdine <=> Fe2+ + Pyoverdine in the compartment p. Ferrypyoverdine dissociation reduction, no gene assigned.
- ATP [cytosol] + H2O [cytosol] + Pyoverdine [compartment p] => ADP [cytosol] + H+ [cytosol] + Phosphate [cytosol] + Pyoverdine [extracellular space]. Pyoverdine export system, encoded by PP_4211 and PP_4209 and PP_4210.
- Iron (Fe3+) + Pyoverdine <=> Ferrypyoverdine in the extracellular space. Ferripyoverdine complex formation, encoded by PP_s0001.
- Ferrypyoverdine [extracellular space] + H+ [compartment p] => Ferrypyoverdine [compartment p] + H+ [cytosol]. Ferrypioverdine no specific Ton dependent transport, encoded by (PP_4217 and PP_5306 and PP_5307 and PP_5308) or (PP_0535 and PP_5306 and PP_5307 and PP_5308).
- ATP [cytosol] + H2O [cytosol] + Pyoverdine P putida specific [compartment p] => ADP [cytosol] + H+ [cytosol] + Phosphate [cytosol] + Pyoverdine P putida specific [extracellular space]. Pyoverdine export system, encoded by PP_4211 and PP_4209 and PP_4210.
- Iron (Fe3+) + Pyoverdine P putida specific <=> Ferrypyoverdine P putida KT2440 specific in the extracellular space. Ferripyoverdine complex formation P putida KT2440 specific, encoded by PP_s0001.
- Ferrypyoverdine P putida KT2440 specific [extracellular space] + H+ [compartment p] => Ferrypyoverdine P putida KT2440 specific [compartment p] + H+ [cytosol]. Ferrypioverdine Pputida specific Ton dependent transport, encoded by (PP_4217 and PP_5306 and PP_5307 and PP_5308) or (PP_0535 and PP_5306 and PP_5307 and PP_5308).

Genes: PP_4222, PP_2417, PP_2416, PP_2418, PP_s0001, PP_4219, PP_4243, PP_4221, PP_4220, PP_1638, PP_0847, PP_4646, PP_4628, PP_4217, PP_5306, PP_5307, PP_5308, PP_0535, PP_1625, pvdA, PP_4211, PP_4209, PP_4210, PP_4214, PP_4215, PP_4212, PP_4213